One subsystem of AraRoot (ssbio/AraRoot), a genome-scale metabolic model of Arabidopsis thaliana: 42 reactions and 66 genes.
The model file names no subsystems; reactions are grouped by the subsystem or pathway that their identifiers have in BiGG, VMH, KEGG or MetaCyc, so a group may be only a fragment of its pathway.

reaction | equation | compartment | EC | gene rule | PMID
serine O-acetyltransferase | Acetyl-CoA + L-Serine => CoA + O-Acetyl-L-serine | mitochondrion | - | SERAT2;1 or ATSERAT3;1 or SERAT2;2 or SERAT3;2 or SERAT1;1 | -
serine O-acetyltransferase | Acetyl-CoA + L-Serine => CoA + O-Acetyl-L-serine | compartment p | - | SERAT2;1 or ATSERAT3;1 or SERAT2;2 or SERAT3;2 or SERAT1;1 | -
O3-Acetyl-L-serine acetate-lyase (adding hydrogen sulfide) | H2S + O-Acetyl-L-serine => Acetate + L-Cysteine | compartment p | - | AT1G55880 or OASB or CYSD1 or OASA2 or OASC or CYSC1 or OASA1 or CYSD2 or DES1 | -
L-Cysteine L-homocysteine-lyase (deaminating) | H2O + L-Cysteine => NH3 + Pyruvate + H2S | compartment p | - | CBL or LCD or AT5G26600 | -
L-Cysteine:2-oxoglutarate aminotransferase | 2-Oxoglutarate + L-Cysteine <=> L-Glutamate + Mercaptopyruvate | compartment p | - | ASP4 or AAT or ASP1 or ASP5 or ASP3 or ASP2 | -
Coenzyme A:oxidized-glutathione oxidoreductase | Sulfate + L-Cystine + 2 H+ <=> L-Cysteine + L-Selenocysteine + H2O | compartment p | - | - | -
O3-Acetyl-L-serine acetate-lyase (adding hydrogen sulfide) | H2S2O3 + O-Acetyl-L-serine => Acetate + L-Selenocysteine | compartment p | - | CS26 | -
NADH:L-cystine oxidoreductase | NADH + H+ + L-Cystine => NAD + 2 L-Cysteine | cytosol | - | - | -
L-Cysteine L-homocysteine-lyase (deaminating) | H2O + L-Cysteine => NH3 + Pyruvate + H2S | cytosol | - | CBL or LCD or AT5G26600 | -
4-O-succinyl-L-homoserine:L-cysteine S-(3-amino-3-carboxypropyl)transferase | L-Cysteine + O-Succinyl-L-homoserine => Succinate + H+ + (2R)-2-azaniumyl-4-{[(2R)-2-azaniumyl-2-carboxylatoethyl]sulfanyl}butanoate | cytosol | - | MTO1 | -
O-Succinyl-L-homoserine succinate-lyase (adding cysteine) | O-Succinyl-L-homoserine + H2O <=> Succinate + 2-Oxobutyrate + NH3 | cytosol | - | MTO1 | -
Beta-cystathionase | (2R)-2-azaniumyl-4-{[(2R)-2-azaniumyl-2-carboxylatoethyl]sulfanyl}butanoate + H2O => Homocysteine + NH3 + Pyruvate | cytosol | - | CBL | -
S-Adenosyl-L-methionine:L-homocysteine S-methyltransferase | Homocysteine + S-Adenosyl-L-methionine => L-Methionine + S-Adenosyl-homocysteine | cytosol | - | HMT3 or HMT-1 or HMT2 | -
S-Adenosyl-L-homocysteine hydrolase | H2O + S-Adenosyl-homocysteine => Homocysteine + Adenosine | cytosol | - | SAHH2 or HOG1 | -
O-Acetyl-L-homoserine acetate-lyase (adding methanethiol) | Acetate + trdox + H+ + Sulfite + Homocysteine <=> H2S2O3 + trdrd + O-Acetyl-L-homoserine | cytosol | - | MTO1 | -
ATP:L-methione S-adenosyltransferase | H2O + L-Methionine + ATP => S-Adenosyl-L-methionine + PPi + Phosphate | cytosol | - | SAM1 or MAT3 or MTO3 or SAM-2 | -
S-Adenosyl-L-methionine carboxy-lyase | H+ + S-Adenosyl-L-methionine => CO2 + S-Adenosylmethioninamine | cytosol | - | SAMDC or AT3G25570 or AT5G15950 or BUD2 | -
S-Adenosylmethioninamine:putrescine 3-aminopropyltransferase | Putrescine + S-Adenosylmethioninamine => Spermidine + 5-Methylthioadenosine | cytosol | - | - | -
Methylthioadenosine methylthioribohydrolase | H2O + 5-Methylthioadenosine => 5-Methylthio-D-ribose + Adenine | cytosol | - | AT4G34840 or MTN1 | -
ATP:S5-methyl-5-thio-D-ribose 1-phosphotransferase | 5-Methylthio-D-ribose + ATP => methylthioribose-1-phosphate + ADP | cytosol | - | MTK | -
5-Methylthio-5-deoxy-D-ribose-1-phosphate ketol-isomerase | methylthioribose-1-phosphate => methylthioribulose-1-phosphate | cytosol | - | AT2G05830 | -
S-Methyl-5-thio-D-ribulose-1-phosphate hydro-lyase | methylthioribulose-1-phosphate => H2O + 2,3-diketo5-methylthio-1-phosphopentane | cytosol | - | AT5G53850 | -
2,3-diketo-5-methylthiopentyl-1-phosphate enolase | 2,3-diketo5-methylthio-1-phosphopentane => 2-Hydroxy-3-keto-5-methylthiopentenyl-1-phosphate | cytosol | - | AT5G53850 | -
2-hydroxy-3-keto-5-methylthiopentenyl-1-phosphate phophatase | H2O + 2-Hydroxy-3-keto-5-methylthiopentenyl-1-phosphate => Phosphate + 1,2-dihydroxy-3-keto-5-methylthiopentene | cytosol | - | AT5G53850 | -
1,2-dihydroxy-5-(methylthio)pent-1-en-3-one:oxygen oxidoreductase | O2 + 1,2-dihydroxy-3-keto-5-methylthiopentene => Formate + 4-methylthio 2-oxobutyrate | cytosol | - | ARD3 or ATARD2 or ARD1 or ARD4 | -
2-keto-4-methylthiobutyrate transamination | L-Glutamate + 4-methylthio 2-oxobutyrate <=> 2-Oxoglutarate + L-Methionine | cytosol | - | TAT3 or AT4G23590 or AT4G28410 or AT4G28420 or AT5G36160 or TAT7 | -
S-Adenosylmethioninamine:putrescine 3-aminopropyltransferase | Spermidine + S-Adenosylmethioninamine => Spermine + 5-Methylthioadenosine | cytosol | - | - | -
NADH:L-cystine oxidoreductase | NADH + H+ + L-Cystine => NAD + 2 L-Cysteine | compartment p | - | - | -
L-Cysteine:2-oxoglutarate aminotransferase | 2-Oxoglutarate + L-Cysteine <=> L-Glutamate + Mercaptopyruvate | mitochondrion | - | ASP4 or AAT or ASP1 or ASP5 or ASP3 or ASP2 | -
L-Cysteine:2-oxoglutarate aminotransferase | 2-Oxoglutarate + L-Cysteine <=> L-Glutamate + Mercaptopyruvate | compartment x | - | ASP4 or AAT or ASP1 or ASP5 or ASP3 or ASP2 | -
Glutathione:cystine oxidoreductase | 2 GSH + L-Cystine => 2 L-Cysteine + Oxidized glutathione | cytosol | - | - | -
Beta-cystathionase | H2O + (2R)-2-azaniumyl-4-{[(2R)-2-azaniumyl-2-carboxylatoethyl]sulfanyl}butanoate => Pyruvate + NH3 + Homocysteine | compartment p | - | CBL | -
S-Adenosyl-L-methionine:L-homocysteine S-methyltransferase | Homocysteine + S-Adenosyl-L-methionine => L-Methionine + S-Adenosyl-homocysteine | compartment p | - | HMT3 or HMT-1 or HMT2 | -
S-Adenosyl-L-homocysteine hydrolase | H2O + S-Adenosyl-homocysteine => Homocysteine + Adenosine | compartment p | - | SAHH2 or HOG1 | -
5-Methyltetrahydrofolate:L-homocysteine S-methyltransferase | Homocysteine + 5-Methyltetrahydrofolate => L-Methionine + Tetrahydrofolate | compartment p | - | - | -
ATP:L-methione S-adenosyltransferase | H2O + L-Methionine + ATP => S-Adenosyl-L-methionine + PPi + Phosphate | compartment p | - | SAM1 or MAT3 or MTO3 or SAM-2 | -
S-Adenosyl-L-methionine methylthioadenosine-lyase | S-Adenosyl-L-methionine => 5-Methylthioadenosine + 1-Aminocyclopropane-1-carboxylate | compartment p | - | ACS2 or ACS4 or ACS9 or ACS1 or ACS11 or ACS6 or ACS7 or ACS8 or ACS5 | -
5-Methyltetrahydropteroyltri-L-glutamate:L-homocysteine | Homocysteine + 5-Methyltetrahydropteroyltri-L-glutamate => L-Methionine + Tetrahydropteroyltri-L-glutamate | compartment p | - | MS2 or ATMS1 or MS3 | -
Succinyl-CoA:L-homoserine O-succinyltransferase | L-Homoserine + Succinyl-CoA <=> O-Succinyl-L-homoserine + CoA | compartment p | - | - | -
O-Succinyl-L-homoserine succinate-lyase (adding cysteine) | H2O + O-Succinyl-L-homoserine => NH3 + Succinate + 2-Oxobutyrate | compartment p | - | MTO1 | -
4-O-succinyl-L-homoserine:L-cysteine S-(3-amino-3-carboxypropyl)transferase | Succinate + (2R)-2-azaniumyl-4-{[(2R)-2-azaniumyl-2-carboxylatoethyl]sulfanyl}butanoate => L-Cysteine + O-Succinyl-L-homoserine | compartment p | - | MTO1 | -
3-Mercaptolactate:NAD+ oxidoreductase | Mercaptopyruvate + NADH + H+ => 3-Mercaptolactate + NAD | cytosol | - | AT4G17260 | -

Genes: SAM1, MAT3, MTO3, SAM-2, SAMDC, AT3G25570, AT5G15950, BUD2, ACS2, ACS4, ACS9, ACS1, ACS11, ACS6, ACS7, ACS8, ACS5, SAHH2, HOG1, SERAT2;1, ATSERAT3;1, SERAT2;2, SERAT3;2, SERAT1;1, HMT3, HMT-1, HMT2, CBL, LCD, AT5G26600, ASP4, AAT, ASP1, ASP5, ASP3, ASP2, AT1G55880, OASB, CYSD1, OASA2, OASC, CYSC1, OASA1, CYSD2, DES1, MTO1, AT4G34840, MTN1, CS26, MTK, MS2, ATMS1, MS3, AT2G05830, ARD3, ATARD2, ARD1, ARD4, AT5G53850, TAT3, AT4G23590, AT4G28410, AT4G28420, AT5G36160, TAT7, AT4G17260

Subsystem: Cysteine and methionine metabolism